# Biosynthesis of nucleotide sugars - Delphinus delphis (saddleback dolphin)
KEGG pathway ddp01250
Organism: Delphinus delphis (saddleback dolphin) (Eukaryotes > Animals > Mammals > Artiodactyla)
Derived from the reference map by orthology, which does not show that the pathway is active here.
Class: Pathway map

[CMP-Neu5Ac/Neu5Gc biosynthesis, animals, UDP-GlcNAc => CMP-Neu5Ac => CMP-Neu5Gc (module M00955, complete in this genome)]
1. UDP-N-acetyl-alpha-D-glucosamine => N-Acetyl-D-mannosamine. UDP-N-acetyl-alpha-D-glucosamine + H2O <=> N-Acetyl-D-mannosamine + UDP (R00414, EC 3.2.1.183). Catalysed by bifunctional UDP-N-acetylglucosamine 2-epimerase / N-acetylmannosamine kinase: GNE (132427245).
2. N-Acetyl-D-mannosamine => N-Acetyl-D-mannosamine 6-phosphate. ATP + N-Acetyl-D-mannosamine <=> ADP + N-Acetyl-D-mannosamine 6-phosphate (R02705, EC 2.7.1.60). Catalysed by bifunctional UDP-N-acetylglucosamine 2-epimerase / N-acetylmannosamine kinase: GNE.
3. N-Acetyl-D-mannosamine 6-phosphate => N-Acetylneuraminate 9-phosphate. N-Acetylneuraminate 9-phosphate + Orthophosphate <=> N-Acetyl-D-mannosamine 6-phosphate + Phosphoenolpyruvate + H2O (R04435, EC 2.5.1.56, 2.5.1.57). Catalysed by sialic acid synthase: NANS (132427220).
4. N-Acetylneuraminate 9-phosphate => N-Acetylneuraminate. N-Acetylneuraminate 9-phosphate + H2O <=> N-Acetylneuraminate + Orthophosphate (R01805, EC 3.1.3.29). Catalysed by N-acylneuraminate-9-phosphatase: NANP (132437808).
5. N-Acetylneuraminate <=> CMP-N-acetylneuraminate. CTP + N-Acetylneuraminate <=> Diphosphate + CMP-N-acetylneuraminate (R01117, EC 2.7.7.43). Catalysed by N-acylneuraminate/3-deoxy-D-glycero-D-galacto-nononate cytidylyltransferase: CMAS (132433542).
6. CMP-N-acetylneuraminate <=> CMP-N-glycoloylneuraminate. CMP-N-acetylneuraminate + 2 Ferrocytochrome b5 + Oxygen + 2 H+ <=> CMP-N-glycoloylneuraminate + 2 Ferricytochrome b5 + H2O (R01115, EC 1.14.18.2). Catalysed by CMP-N-acetylneuraminate monooxygenase: 132432777.

[UDP-GlcNAc biosynthesis, eukaryotes, Fru-6P => UDP-GlcNAc (module M00892, complete in this genome)]
1. D-Fructose 6-phosphate => D-Glucosamine 6-phosphate. L-Glutamine + D-Fructose 6-phosphate <=> L-Glutamate + D-Glucosamine 6-phosphate (R00768, EC 2.6.1.16). Catalysed by glutamine---fructose-6-phosphate transaminase (isomerizing): GFPT2 (132421912), GFPT1 (132434832).
2. D-Glucosamine 6-phosphate => N-Acetyl-D-glucosamine 6-phosphate. Acetyl-CoA + D-Glucosamine 6-phosphate <=> CoA + N-Acetyl-D-glucosamine 6-phosphate (R02058, EC 2.3.1.4). Catalysed by glucosamine-phosphate N-acetyltransferase: GNPNAT1 (132420270).
3. N-Acetyl-D-glucosamine 6-phosphate <=> N-Acetyl-alpha-D-glucosamine 1-phosphate (R08193, EC 5.4.2.3). Catalysed by phosphoacetylglucosamine mutase: PGM3 (132437080).
4. N-Acetyl-alpha-D-glucosamine 1-phosphate => UDP-N-acetyl-alpha-D-glucosamine. UTP + N-Acetyl-alpha-D-glucosamine 1-phosphate <=> Diphosphate + UDP-N-acetyl-alpha-D-glucosamine (R00416, EC 2.7.7.23). Catalysed by UDP-N-acetylglucosamine/UDP-N-acetylgalactosamine diphosphorylase: UAP1L1 (132426904), UAP1 (132438945).

[UDP-Glc biosynthesis, Glc => UDP-Glc (module M00549, complete in this genome)]
1. alpha-D-Glucose => alpha-D-Glucose 6-phosphate. ATP + alpha-D-Glucose <=> ADP + alpha-D-Glucose 6-phosphate (R01786, EC 2.7.1.1, 2.7.1.2). Catalysed by hexokinase: HK3 (132421926), HK2 (132435298), HK1 (132439971), HKDC1 (132439972); glucokinase: GCK (132430886).
2. alpha-D-Glucose 6-phosphate => D-Glucose 1-phosphate. D-Glucose 1-phosphate <=> alpha-D-Glucose 6-phosphate (R00959, EC 5.4.2.2). Catalysed by phosphoglucomutase: PGM1 (132432573); phosphoglucomutase / phosphopentomutase: PGM2 (132426031).
3. D-Glucose 1-phosphate => UDP-glucose. UTP + D-Glucose 1-phosphate <=> Diphosphate + UDP-glucose (R00289, EC 2.7.7.9). Catalysed by UTP--glucose-1-phosphate uridylyltransferase: UGP2 (132435361).

[GDP-Man biosynthesis, Man => GDP-Man (module M01015, complete in this genome)]
1. D-Mannose => D-Mannose 6-phosphate. ATP + D-Mannose <=> ADP + D-Mannose 6-phosphate (R01326, EC 2.7.1.1). Catalysed by hexokinase: HK3, HK2, HK1, HKDC1.
2. D-Mannose 6-phosphate <=> D-Mannose 1-phosphate (R01818, EC 5.4.2.8). Catalysed by phosphomannomutase: PMM1 (132434117), PMM2 (132437994).
3. D-Mannose 1-phosphate => GDP-mannose. GTP + D-Mannose 1-phosphate <=> Diphosphate + GDP-mannose (R00885, EC 2.7.7.13). Catalysed by mannose-1-phosphate guanylyltransferase: GMPPA (132428344), GMPPB (132432303).

[UDP-Gal biosynthesis, Gal => UDP-Gal (module M00554, complete in this genome)]
1. alpha-D-Galactose => alpha-D-Galactose 1-phosphate. ATP + alpha-D-Galactose <=> ADP + alpha-D-Galactose 1-phosphate (R01092, EC 2.7.1.6). Catalysed by galactokinase: GALK1 (132414982).
2. alpha-D-Galactose 1-phosphate => UDP-alpha-D-galactose. UDP-glucose + alpha-D-Galactose 1-phosphate <=> D-Glucose 1-phosphate + UDP-alpha-D-galactose (R00955, EC 2.7.7.12). Catalysed by UDPglucose--hexose-1-phosphate uridylyltransferase: GALT (132426715).

[GDP-L-Fuc biosynthesis, GDP-Man => GDP-L-Fuc (module M01016, complete in this genome)]
1. GDP-mannose => GDP-4-dehydro-6-deoxy-D-mannose. GDP-mannose <=> GDP-4-dehydro-6-deoxy-D-mannose + H2O (R00888, EC 4.2.1.47). Catalysed by GDPmannose 4,6-dehydratase: GMDS (132432881).
2. GDP-4-dehydro-6-deoxy-D-mannose => GDP-L-fucose. GDP-L-fucose + NADP+ <=> GDP-4-dehydro-6-deoxy-D-mannose + NADPH + H+ (R05692, EC 1.1.1.271). Catalysed by GDP-L-fucose synthase: GFUS (132413307).

[GDP-L-Fuc biosynthesis, L-Fuc => GDP-L-Fuc (module M01001, complete in this genome)]
1. L-Fucose => L-Fucose 1-phosphate. ATP + L-Fucose <=> ADP + L-Fucose 1-phosphate (R03161, EC 2.7.1.52). Catalysed by fucokinase: FCSK (132416527).
2. L-Fucose 1-phosphate => GDP-L-fucose. GTP + L-Fucose 1-phosphate <=> Diphosphate + GDP-L-fucose (R01951, EC 2.7.7.30). Catalysed by fucose-1-phosphate guanylyltransferase: FPGT (132433066).

[UDP-Xyl/L-Ara biosynthesis, UDP-Glc => UDP-Xyl => UDP-L-Ala (module M00997, partly present)]
1. UDP-glucose => UDP-glucuronate. UDP-glucose + H2O + 2 NAD+ <=> UDP-glucuronate + 2 NADH + 2 H+ (R00286, EC 1.1.1.22). Catalysed by UDPglucose 6-dehydrogenase: UGDH (132426019).
2. UDP-glucuronate => UDP-D-xylose. UDP-glucuronate <=> UDP-D-xylose + CO2 (R01384, EC 4.1.1.35). Catalysed by UDP-glucuronate decarboxylase: UXS1 (132435165).
3. UDP-D-xylose <=> UDP-L-arabinose. Reaction R01473. No gene is listed for this step.

[Further reactions]
  dTDP-glucose => dTDP-4-oxo-6-deoxy-D-glucose. dTDP-glucose <=> dTDP-4-oxo-6-deoxy-D-glucose + H2O (R06513, EC 4.2.1.46). Catalysed by dTDP-glucose 4,6-dehydratase: TGDS (132413647).
  D-Fructose 6-phosphate <=> D-Mannose 6-phosphate. D-Mannose 6-phosphate <=> D-Fructose 6-phosphate (R00772, EC 5.3.1.8). Catalysed by mannose-6-phosphate isomerase: MPI (132420824).
  N-Acetyl-alpha-D-galactosamine 1-phosphate => UDP-N-acetyl-D-galactosamine. UTP + N-Acetyl-alpha-D-galactosamine 1-phosphate <=> Diphosphate + UDP-N-acetyl-D-galactosamine (R10183, EC 2.7.7.83). Catalysed by UDP-N-acetylglucosamine/UDP-N-acetylgalactosamine diphosphorylase: UAP1L1, UAP1.
  D-Mannose 6-phosphate => 3-Deoxy-D-glycero-D-galacto-non-2-ulopyranosonate 9-phosphate. Phosphoenolpyruvate + D-Mannose 6-phosphate + H2O <=> 3-Deoxy-D-glycero-D-galacto-non-2-ulopyranosonate 9-phosphate + Orthophosphate (R11439, EC 2.5.1.132). Catalysed by sialic acid synthase: NANS.
  3-Deoxy-D-glycero-D-galacto-non-2-ulopyranosonate => CMP-3-deoxy-D-glycero-D-galacto-non-2-ulopyranosonate. CTP + 3-Deoxy-D-glycero-D-galacto-non-2-ulopyranosonate <=> Diphosphate + CMP-3-deoxy-D-glycero-D-galacto-non-2-ulopyranosonate (R11441, EC 2.7.7.92). Catalysed by N-acylneuraminate/3-deoxy-D-glycero-D-galacto-nononate cytidylyltransferase: CMAS.
  myo-Inositol => D-Glucuronate. myo-Inositol + Oxygen <=> D-Glucuronate + H2O (R01184, EC 1.13.99.1). Catalysed by inositol oxygenase: MIOX (132433386).
  N-Acetyl-D-glucosamine => N-Acetyl-D-glucosamine 6-phosphate. ATP + N-Acetyl-D-glucosamine <=> ADP + N-Acetyl-D-glucosamine 6-phosphate (R01201, EC 2.7.1.59). Catalysed by N-acetylglucosamine kinase: NAGK (132434815).
  UDP-glucose <=> UDP-alpha-D-galactose (R00291, EC 5.1.3.2). Catalysed by UDP-glucose 4-epimerase: GALE (132428323).
  alpha-D-Glucose 6-phosphate <=> D-Fructose 6-phosphate (R13199, EC 5.3.1.9). Catalysed by glucose-6-phosphate isomerase: GPI (132416606).
  D-Fructose => D-Fructose 6-phosphate. ATP + D-Fructose <=> ADP + D-Fructose 6-phosphate (R00760, EC 2.7.1.1). Catalysed by hexokinase: HK3, HK2, HK1, HKDC1.
  D-Glucosamine => D-Glucosamine 6-phosphate. ATP + D-Glucosamine <=> ADP + D-Glucosamine 6-phosphate (R01961, EC 2.7.1.1). Catalysed by hexokinase: HK3, HK2, HK1, HKDC1.
  N-Acetyl-D-galactosamine => N-Acetyl-alpha-D-galactosamine 1-phosphate. N-Acetyl-D-galactosamine + ATP <=> N-Acetyl-alpha-D-galactosamine 1-phosphate + ADP (R08967, EC 2.7.1.157). Catalysed by N-acetylgalactosamine kinase: GALK2 (132420618).

[Modules complete in this genome]
  UDP-Glc biosynthesis, Glc => UDP-Glc (M00549)
  UDP-Gal biosynthesis, Gal => UDP-Gal (M00554)
  UDP-GlcNAc biosynthesis, eukaryotes, Fru-6P => UDP-GlcNAc (M00892)
  CMP-Neu5Ac/Neu5Gc biosynthesis, animals, UDP-GlcNAc => CMP-Neu5Ac => CMP-Neu5Gc (M00955)
  GDP-L-Fuc biosynthesis, GDP-Man => GDP-L-Fuc (M01016)
  UDP-GlcNAc biosynthesis, GlcNAc => UDP-GlcNAc (M01003)
  GDP-Man biosynthesis, Man => GDP-Man (M01015)
  GDP-L-Fuc biosynthesis, L-Fuc => GDP-L-Fuc (M01001)
  GDP-Man biosynthesis, Fru-6P => GDP-Man (M01000)
